De Novo Triacylglycerol Biosynthesis TG(18:4(6Z,9Z,12Z,15Z)/22:6(4Z,7Z,10Z,13Z,16Z,19Z)/20:4(8Z,11Z,14Z,17Z)) (PW140538)

Organism: Mus musculus
Category: Metabolic
Propagated by homology from PW026774

Description
A triglyceride (TG, triacylglycerol, TAG, or triacylglyceride) is an ester derived from glycerol and three fatty acids. Triglycerides are the main constituents of body fat in humans and other animals, as well as vegetable fat. They are also present in the blood to enable the bidirectional transference of adipose fat and blood glucose from the liver, and are a major component of human skin oils. (Wikipedia) De novo biosynthesis of triglycerides is also known as the phosphatidic acid pathway, and it is mainly associated with the liver and adipose tissue. All membrane-localized enzymes are coloured dark green in the image. First, dihydroxyacetone phosphate (or glycerone phosphate) from glycolysis is used by the cytosolic enzyme glycerol-3-phosphate dehydrogenase [NAD(+)] to synthesize sn-glycerol 3-phosphate. Second, the mitochondrial outer membrane enzyme glycerol-3-phosphate acyltransferase esterifies an acyl-group to the sn-1 position of sn-glycerol 3-phosphate to form 1-acyl-sn-glycerol 3-phosphate (lysophosphatidic acid or LPA). The next three steps are localized to the endoplasmic reticulum membrane. The enzyme 1-acyl-sn-glycerol-3-phosphate acyltransferase converts LPA into phosphatidic acid (1,2-diacyl-sn-glycerol 3-phosphate) by esterifying an acyl-group to the sn-2 position of the glycerol backbone. Next, magnesium-dependent phosphatidate phosphatase catalyzes the conversion of phosphatidic acid into diacylglycerol. Last, the enzyme diacylglycerol O-acyltransferase synthesizes triacylglycerol from diacylglycerol and a fatty acyl-CoA.

Proteins
Glycerol-3-phosphate dehydrogenase [NAD(+)], cytoplasmic (Gpd1, P13707); Glycerol-3-phosphate dehydrogenase [NAD(+)], cytoplasmic (Gpd1, Q5DTS5); Glycerol-3-phosphate acyltransferase; 1-acyl-sn-glycerol-3-phosphate acyltransferase

Genes in the diagram
Gpam, Agpat1, Lpin1, Dgat1

Metabolites
Coenzyme A; DG(18:4(6Z,9Z,12Z,15Z)/22:6(4Z,7Z,10Z,13Z,16Z,19Z)/0:0); Dihydroxyacetone phosphate; Docosahexaenoyl-CoA; Eicosatetraenoyl-CoA; Glycerol 3-phosphate; Hydrogen Ion; LysoPA(18:4(6Z,9Z,12Z,15Z)/0:0); NAD; NADH; PA(18:4(6Z,9Z,12Z,15Z)/22:6(4Z,7Z,10Z,13Z,16Z,19Z)); Phosphate; Stearidonoyl-CoA; TG(18:4(6Z,9Z,12Z,15Z)/22:6(4Z,7Z,10Z,13Z,16Z,19Z)/20:4(8Z,11Z,14Z,17Z)); Water

Reactions among these elements
1. Dihydroxyacetone phosphate + NADH => Glycerol 3-phosphate + NAD; catalyst: Glycerol-3-phosphate dehydrogenase [NAD(+)], cytoplasmic (Gpd1)
2. Stearidonoyl-CoA + Glycerol 3-phosphate => Coenzyme A + LysoPA(18:4(6Z,9Z,12Z,15Z)/0:0); catalyst: Glycerol-3-phosphate acyltransferase (Gpam)
3. LysoPA(18:4(6Z,9Z,12Z,15Z)/0:0) + Docosahexaenoyl-CoA => Coenzyme A + PA(18:4(6Z,9Z,12Z,15Z)/22:6(4Z,7Z,10Z,13Z,16Z,19Z)); catalyst: 1-Acyl-sn-glycerol-3-phosphate acyltransferase (Agpat2)
4. PA(18:4(6Z,9Z,12Z,15Z)/22:6(4Z,7Z,10Z,13Z,16Z,19Z)) + Water => DG(18:4(6Z,9Z,12Z,15Z)/22:6(4Z,7Z,10Z,13Z,16Z,19Z)/0:0) + Phosphate; catalyst: Phosphatidate phosphatase (Lpin1)
5. DG(18:4(6Z,9Z,12Z,15Z)/22:6(4Z,7Z,10Z,13Z,16Z,19Z)/0:0) + Eicosatetraenoyl-CoA => TG(18:4(6Z,9Z,12Z,15Z)/22:6(4Z,7Z,10Z,13Z,16Z,19Z)/20:4(8Z,11Z,14Z,17Z)) + Coenzyme A; catalyst: Diacylglycerol O-acyltransferase